Taurine and hypotaurine metabolism - Salmonella enterica subsp. enterica serovar Gallinarum 287/91
KEGG pathway seg00430
Organism: Salmonella enterica subsp. enterica serovar Gallinarum 287/91 (Prokaryotes > Bacteria > Enterobacteria > Salmonella)
Derived from the reference map by orthology, which does not show that the pathway is active here.
Class: Metabolism > Metabolism of other amino acids

## Phosphate acetyltransferase-acetate kinase pathway, acetyl-CoA => acetate (module M00579, complete in this genome)
Step 1: Acetyl-CoA <=> Acetyl phosphate. Acetyl-CoA + Orthophosphate <=> CoA + Acetyl phosphate (R00230, EC 2.3.1.8). Catalysed by phosphate acetyltransferase: pta (SG2367).
Step 2: Acetyl phosphate <=> Acetate. ATP + Acetate <=> ADP + Acetyl phosphate (R00315, EC 2.7.2.1). Catalysed by acetate kinase: ackA (SG2366).

## Further reactions
  Taurine => 5-L-Glutamyl-taurine. (5-L-Glutamyl)-peptide + Taurine <=> Peptide + 5-L-Glutamyl-taurine (R01687, EC 2.3.2.2). Catalysed by gamma-glutamyltranspeptidase / glutathione hydrolase: ggt (SG3886).

## Modules complete in this genome
  Phosphate acetyltransferase-acetate kinase pathway, acetyl-CoA => acetate (M00579)
